One subsystem of EColiCore2 (ECC2) (SysBioChalmers/GEM2CB_model), a genome-scale metabolic model of an organism or community that the file does not name: 10 reactions.
The model file names no subsystems; reactions are grouped by the subsystem or pathway that their identifiers have in BiGG, VMH, KEGG or MetaCyc, so a group may be only a fragment of its pathway.

1. Fumarate reductase
   Fumarate + Menaquinol8 => Menaquinone8 + Succinate  (cytosol)

2. Succinyl-CoA synthetase (ADP-forming), EC 6.2.1.5
   ATP + CoenzymeA + Succinate <=> ADP + Phosphate + Succinyl-CoA  (cytosol)

3. Fumarate reductase, EC 1.3.99.1
   2-Demethylmenaquinol8 + Fumarate => 2-Demethylmenaquinone8 + Succinate  (cytosol)

4. Fumarase, EC 4.2.1.2
   Fumarate + H2O <=> L-Malate  (cytosol)

5. Malate dehydrogenase, EC 1.1.1.299, 1.1.1.37
   L-Malate + Nicotinamideadeninedinucleotide <=> H+ + Nicotinamideadeninedinucleotide-reduced + Oxaloacetate  (cytosol)

6. Citrate synthase, EC 2.3.3.1, 2.3.3.16, 2.3.3.3
   Acetyl-CoA + H2O + Oxaloacetate => Citrate + CoenzymeA + H+  (cytosol)

7. Aconitase (half-reaction A, Citrate hydro-lyase), EC 4.2.1.3
   Citrate <=> cis-Aconitate + H2O  (cytosol)

8. Aconitase (half-reaction B, Isocitrate hydro-lyase), EC 4.2.1.3
   cis-Aconitate + H2O <=> Isocitrate  (cytosol)

9. Isocitrate dehydrogenase (NADP), EC 1.1.1.42
   Isocitrate + Nicotinamideadeninedinucleotidephosphate <=> 2-Oxoglutarate + CO2 + Nicotinamideadeninedinucleotidephosphate-reduced  (cytosol)

10. 2-Oxogluterate dehydrogenase, EC 1.2.1.52, 1.2.4.2, 1.8.1.4
   2-Oxoglutarate + CoenzymeA + Nicotinamideadeninedinucleotide => CO2 + Nicotinamideadeninedinucleotide-reduced + Succinyl-CoA  (cytosol)

Subsystem: Citric Acid Cycle